Nitrotoluene degradation in Kingella kingae KK12
Subsystem of 1305786.3 (emmamglass/ProbioticsAndWomensHealth), a genome-scale metabolic model of Kingella kingae KK12. It holds 3 reactions and 2 genes.
The model file names no subsystems; reactions are grouped by the subsystem or pathway that their identifiers have in BiGG, VMH, KEGG or MetaCyc, so a group may be only a fragment of its pathway.
Gene identifiers with a prefix, such as tas:TASI_0945, appear to be sequence matches in KEGG and can belong to other species.

1. rxn07804 (rxn07804_c), EC 1.-.-.-
   Trinitrotoluene + 2 NADPH + 2 H+ <=> 4-Hydroxylamino-2,6-dinitrotoluene + H2O + 2 NADP  (cytosol)
   Genes: tas:TASI_0945 or ptu:PTUN_a2246

2. rxn07807 (rxn07807_c), EC 1.-.-.-
   2 NADH + 2 H+ + Trinitrotoluene <=> H2O + 2 NAD + 4-Hydroxylamino-2,6-dinitrotoluene  (cytosol)
   Genes: tas:TASI_0945 or ptu:PTUN_a2246

3. rxn07832 (rxn07832_c), EC 1.-.-.-
   2 NADH + 2 H+ + Trinitrotoluene <=> 2-Hydroxylamino-4,6-dinitrotoluene + H2O + 2 NAD  (cytosol)
   Genes: tas:TASI_0945 or ptu:PTUN_a2246

Genes: tas:TASI_0945, ptu:PTUN_a2246